One subsystem of model_spneumoniaeR6 (BioSystemsUM/BioISO), a genome-scale metabolic model of an organism or community that the file does not name: 14 reactions and 8 genes.

reaction | equation | compartment | EC | gene rule | PMID
(2R,3S)-3-Isopropylmalate+NAD+=>(2S)-2-Isopropyl-3-oxosuccinate+NADH+H+ | (2R,3S)-3-Isopropylmalate + NAD+ => NADH + (2S)-2-Isopropyl-3-oxosuccinate + H+ | cytoplasmic | 1.1.1.85 | leuB [spr1135] | -
(2S)-2-Isopropyl-3-oxosuccinate=>4-Methyl-2-oxopentanoate+CO2 | (2S)-2-Isopropyl-3-oxosuccinate => 4-Methyl-2-oxopentanoate + CO2 | cytoplasmic | 1.1.1.85 | leuB [spr1135] or spr1140 | -
4-Methyl-2-oxopentanoate+L-Glutamate=>L-Leucine+2-Oxoglutarate | 4-Methyl-2-oxopentanoate + L-Glutamate => 2-Oxoglutarate + L-Leucine | cytoplasmic | 2.6.1.42, 2.6.1.6 | ilvE [spr0758] | -
(R)-2,3-Dihydroxy-3-methylpentanoate+NADP+<=>(R)-3-Hydroxy-3-methyl-2-oxopentanoate+NADPH+H+ | NADP+ + (R)-2,3-Dihydroxy-3-methylpentanoate <=> H+ + NADPH + (R)-3-Hydroxy-3-methyl-2-oxopentanoate | cytoplasmic | 1.1.1.86 | ilvC [spr0403] | -
(S)-2-Aceto-2-hydroxybutanoate<=>(R)-3-Hydroxy-3-methyl-2-oxopentanoate | (S)-2-Aceto-2-hydroxybutanoate <=> (R)-3-Hydroxy-3-methyl-2-oxopentanoate | cytoplasmic | 1.1.1.86, 5.4.99.3 | ilvC [spr0403] | -
(R)-2,3-Dihydroxy-3-methylpentanoate=>(S)-3-Methyl-2-oxopentanoicacid+H2O | (R)-2,3-Dihydroxy-3-methylpentanoate => H2O + (S)-3-Methyl-2-oxopentanoic acid | cytoplasmic | 4.2.1.9 | ilvD [spr1935] | -
(S)-3-Methyl-2-oxopentanoicacid+L-Glutamate=>L-Isoleucine+2-Oxoglutarate | (S)-3-Methyl-2-oxopentanoic acid + L-Glutamate => 2-Oxoglutarate + L-Isoleucine | cytoplasmic | 2.6.1.42 | ilvE [spr0758] | -
L-Threonine=>2-Oxobutanoate+NH3 | L-Threonine => NH3 + 2-Oxobutanoate | cytoplasmic | 4.3.1.19 | ilvA [spr0406] | -
Pyruvate+2-Oxobutanoate=>(S)-2-Aceto-2-hydroxybutanoate+CO2 | Pyruvate + 2-Oxobutanoate => (S)-2-Aceto-2-hydroxybutanoate + CO2 | cytoplasmic | 2.2.1.6 | ilvB [spr0401] and ilvH [spr0402] | -
2Pyruvate=>(S)-2-Acetolactate+CO2 | 2 Pyruvate => (S)-2-Acetolactate + CO2 | cytoplasmic | 2.2.1.6 | ilvB [spr0401] and ilvH [spr0402] | -
(S)-2-Acetolactate=>3-Hydroxy-3-methyl-2-oxobutanoicacid | (S)-2-Acetolactate => 3-Hydroxy-3-methyl-2-oxobutanoic acid | cytoplasmic | 1.1.1.86, 5.4.99.3 | ilvC [spr0403] | -
3-Hydroxy-3-methyl-2-oxobutanoicacid+NADPH+H+=>(R)-2,3-Dihydroxy-3-methylbutanoate+NADP+ | 3-Hydroxy-3-methyl-2-oxobutanoic acid + H+ + NADPH => NADP+ + (R)-2,3-Dihydroxy-3-methylbutanoate | cytoplasmic | 1.1.1.86 | ilvC [spr0403] | -
(R)-2,3-Dihydroxy-3-methylbutanoate=>3-Methyl-2-oxobutanoicacid+H2O | (R)-2,3-Dihydroxy-3-methylbutanoate => H2O + 3-Methyl-2-oxobutanoic acid | cytoplasmic | 4.2.1.9 | ilvD [spr1935] | -
3-Methyl-2-oxobutanoicacid+L-Glutamate=>L-Valine+2-Oxoglutarate | 3-Methyl-2-oxobutanoic acid + L-Glutamate => L-Valine + 2-Oxoglutarate | cytoplasmic | 2.6.1.42, 2.6.1.6 | ilvE [spr0758] | -

Subsystem: Valine, leucine and isoleucine biosynthesis